AGORA 1.03 Clostridium sordellii ATCC 9714: CoA synthesis
Organism: Clostridium sordellii ATCC 9714
10 reactions and 15 genes.

1. acyl-carrier protein synthase, EC 2.7.8.7
   apoprotein + CoA => acyl carrier protein + H+ + adenosine 3,5-bismonophosphate(4-)  (cytosol)
   Genes: g.209151.CDS.5498 or (g.209151.CDS.4107 or g.209151.CDS.4212 or g.209151.CDS.3942)

2. pantothenate synthase, EC 6.3.2.1
   beta-alanine + ATP + (R)-Pantoate => AMP + H+ + (R)-Pantothenate + Diphosphate  (cytosol)
   Genes: g.209151.CDS.2400 or g.209151.CDS.2018

3. Pantothenate Kinase, EC 2.7.1.33
   ATP + (R)-Pantothenate => D-4-Phosphopantothenate + ADP + H+  (cytosol)
   Genes: g.209151.CDS.5096 or g.209151.CDS.5630

4. Phosphopantothenate-Cysteine Ligase, EC 6.3.2, 6.3.2.5
   D-4-Phosphopantothenate + ATP + L-cysteine => N-((R)-4-Phosphopantothenoyl)-L-cysteine + AMP + H+ + Diphosphate  (cytosol)
   Genes: g.209151.CDS.1399 or g.209151.CDS.1845

5. Phosphopantothenoylcysteine Decarboxylase, EC 4.1.1.36
   N-((R)-4-Phosphopantothenoyl)-L-cysteine + H+ => CO2 + Pantetheine 4-phosphate  (cytosol)
   Genes: (g.209151.CDS.1845 or g.209151.CDS.1399) and (g.209151.CDS.1845 or g.209151.CDS.1399)

6. Phosphopantetheine Adenylyltransferase (Ec 2.7.7.3)
   ATP + H+ + Pantetheine 4-phosphate => Dephospho-CoA + Diphosphate  (cytosol)
   Genes: g.209151.CDS.1228

7. Dephospho Coenzyme A Kinase, EC 2.7.1.24
   ATP + Dephospho-CoA => ADP + CoA + H+  (cytosol)
   Genes: g.209151.CDS.3067

8. (R)-4-Phosphopantothenate:L-Cysteine Ligase Ec:6.3.2.5
   D-4-Phosphopantothenate + CTP + L-cysteine => N-((R)-4-Phosphopantothenoyl)-L-cysteine + CMP + H+ + Diphosphate  (cytosol)
   Genes: g.209151.CDS.1399 or g.209151.CDS.1845

9. 2 dehydropantoate formaldehyde lyase 3 methyl 2 oxobutanoate forming
   2-Dehydropantoate <=> 3-methyl-2-oxobutanoate + formaldehyde  (cytosol)
   Genes: g.209151.CDS.340 or g.209151.CDS.675

10. 3-methyl-2-oxobutanoate hydroxymethyltransferase, EC 2.1.2.11
   3-methyl-2-oxobutanoate + H2O + 5,10-Methylenetetrahydrofolate => 2-Dehydropantoate + 5,6,7,8-Tetrahydrofolate  (cytosol)
   Genes: g.209151.CDS.2666 or (g.209151.CDS.340 or g.209151.CDS.675)